Model Exported from COBRA Toolbox (emilpaulitz/PCM): Fructose and mannose metabolism
Organism: Arabidopsis thaliana
9 reactions and 26 genes.

- Glyceraldehyde 3-phosphate <-> Dihydroxyacetone phosphate in the chloroplast. D-glyceraldehyde-3-phosphate aldose-ketose-isomerase (EC 5.3.1.1), encoded by KIW84_031555 or lcl_JAMSHJ010000003.1_prot_KAI5425780.1_2170.
- Adenosine 5-triphosphate + H+, proton + D-Fructose -> Adenosine 5-diphosphate + D-Fructose 6-phosphate in the chloroplast. ATP:D-fructose 6-phosphotransferase (EC 2.7.1.1, 2.7.1.4), encoded by AT1G66430 [At1g66430].
- Adenosine 5-triphosphate + H+, proton + D-Fructose 6-phosphate -> Adenosine 5-diphosphate + Fructose 1,6-bisphosphate in the chloroplast. ATP:D-fructose-6-phosphate 1-phosphotransferase (EC 2.7.1.11), encoded by KIW84_023017 or KIW84_043441 or KIW84_064640 or lcl_JAMSHJ010000004.1_prot_KAI5419269.1_4945 or lcl_JAMSHJ010000006.1_prot_KAI5399357.1_6711.
- 2 H+, proton + D-Mannose 6-phosphate <-> D-Fructose 6-phosphate in the chloroplast. D-mannose-6-phosphate aldose-ketose-isomerase (EC 5.3.1.8), encoded by Potri.004G099100 or Potri.017G115500. Evidence and GPR from Uniprot or BRENDA
- 2 H+, proton + D-Mannose 6-phosphate <-> D-Mannose 1-phosphate in the chloroplast. D-mannose 6-phosphate 1,6-phosphomutase (EC 5.4.2.8), encoded by GRMZM2G067908_T02.CDS or GRMZM2G069676_T02.CDS or GRMZM2G067908_T01.CDS or GRMZM2G069676_T03.CDS or GRMZM2G069676_T01.CDS. Evidence and GPR from Uniprot or BRENDA
- Guanosine triphosphate + H+, proton + D-Mannose 1-phosphate -> Diphosphate, Pyrophosphate + GDP-mannose in the chloroplast. GTP:alpha-D-mannose-1-phosphate guanylyltransferase (EC 2.7.7.13), no gene assigned. Imported from aragem model, gpr from Uniprot
- GDP-mannose -> H2O, water + GDP-4-dehydro-6-deoxy-D-mannose in the chloroplast. GDP-alpha-D-mannose 4,6-hydro-lyase (GDP-4-dehydro-alpha-D-rhamnose-forming); (EC 4.2.1.47), encoded by Potri.005G116200 or Potri.007G013900 or GMD1 [At5g66280]. Evidence and GPR from Uniprot or BRENDA
- NADPH + H+, proton + GDP-4-dehydro-6-deoxy-D-mannose -> NADP+ + GDP-L-fucose in the chloroplast. GDP-L-fucose:NADP+ 4-oxidoreductase (3,5-epimerizing) (EC 1.1.1.271), encoded by A0A7G2DUG9. Imported from aragem model, gpr from Uniprot
- Guanosine diphosphate + H+, proton + D-Mannose 1-phosphate -> Orthophosphate + GDP-mannose in the chloroplast. GDP:D-mannose-1-phosphate guanylyltransferase (EC 2.7.7.22), encoded by Potri.008G060100 or Potri.010G198800 or Potri.008G006700 or Potri.006G090300 or Potri.001G355600 or Potri.011G087200 or Potri.017G126100. Evidence and GPR from Uniprot or BRENDA